A KEGG organism pathway
Organism: Chlamydia trachomatis RC-L2(s)/3 (Prokaryotes > Bacteria > Chlamydiota > Chlamydia)
Projected from a reference pathway through KEGG orthologs, so not all of it need apply to this organism.

## Genes
CTRC3_03850: cysteine desulfurase [K04487; EC 2.8.1.7]
CTRC3_01345: putative cysteine desulfurase [K04487; EC 2.8.1.7]
mnmA (CTRC3_01495): tRNA-specific 2-thiouridylase MnmA [K00566; EC 2.8.1.13]

The pathway described above: Sulfur relay system - Chlamydia trachomatis RC-L2(s)/3
KEGG pathway ctrw04122
Class: Genetic Information Processing > Folding, sorting and degradation
